Cell Envelope Biosynthesis in an organism or community that the file does not name
Subsystem of iSSON_1240 (pascalaldo/bigg_models_data), a genome-scale metabolic model of an organism or community that the file does not name. It holds 131 reactions and 47 genes.
The model file names no subsystems; reactions are grouped by the subsystem or pathway that their identifiers have in BiGG, VMH, KEGG or MetaCyc, so a group may be only a fragment of its pathway.

- Acetoacetyl-ACP + H+ + NADPH <=> (3R)-3-Hydroxyacyl-[acyl-carrier protein] + NADP+ in the cytosol. 3-oxoacyl-[acyl-carrier-protein] reductase (n-C4:0) (EC 1.1.1.100), encoded by SSON_1113.
- (3R)-3-Hydroxyacyl-[acyl-carrier protein] => But-2-enoyl-[acyl-carrier protein] + H2O in the cytosol. 3-hydroxyacyl-[acyl-carrier-protein] dehydratase (n-C4:0) (EC 4.2.1.58), encoded by SSON_0958 or SSON_0192.
- But-2-enoyl-[acyl-carrier protein] + H+ + NADH => Butyryl-ACP (n-C4:0ACP) + NAD+ in the cytosol. enoyl-[acyl-carrier-protein] reductase (NADH) (n-C4:0) (EC 2.3.1.-), encoded by SSON_1852.
- Butyryl-ACP (n-C4:0ACP) + H+ + Malonyl-[acyl-carrier protein] => 3-Oxohexanoyl-[acyl-carrier protein] + acyl carrier protein + CO2 in the cytosol. 3-oxoacyl-[acyl-carrier-protein] synthase (n-C6:0) (EC 2.3.1.86), encoded by SSON_1115 or SSON_2381.
- 3-Oxohexanoyl-[acyl-carrier protein] + H+ + NADPH <=> (R)-3-Hydroxyhexanoyl-[acyl-carrier protein] + NADP+ in the cytosol. 3-oxoacyl-[acyl-carrier-protein] reductase (n-C6:0) (EC 1.1.1.100, 2.3.1.-, 2.3.1.85), encoded by SSON_1113.
- (R)-3-Hydroxyhexanoyl-[acyl-carrier protein] => H2O + trans-Hex-2-enoyl-[acyl-carrier protein] in the cytosol. 3-hydroxyacyl-[acyl-carrier-protein] dehydratase (n-C6:0) (EC 2.3.1.-, 2.3.1.85, 2.3.1.86), encoded by SSON_0958 or SSON_0192.
- H+ + NADH + trans-Hex-2-enoyl-[acyl-carrier protein] => Hexanoyl-ACP (n-C6:0ACP) + NAD+ in the cytosol. enoyl-[acyl-carrier-protein] reductase (NADH) (n-C6:0) (EC 2.3.1.-), encoded by SSON_1852.
- H+ + Hexanoyl-ACP (n-C6:0ACP) + Malonyl-[acyl-carrier protein] => 3-Oxooctanoyl-[acyl-carrier protein] + acyl carrier protein + CO2 in the cytosol. 3-oxoacyl-[acyl-carrier-protein] synthase (n-C8:0) (EC 2.3.1.86), encoded by SSON_2381 or SSON_1115.
- 3-Oxooctanoyl-[acyl-carrier protein] + H+ + NADPH <=> (R)-3-Hydroxyoctanoyl-[acyl-carrier protein] + NADP+ in the cytosol. 3-oxoacyl-[acyl-carrier-protein] reductase (n-C8:0) (EC 1.1.1.100, 2.3.1.-, 2.3.1.85), encoded by SSON_1113.
- (R)-3-Hydroxyoctanoyl-[acyl-carrier protein] => H2O + trans-Oct-2-enoyl-[acyl-carrier protein] in the cytosol. 3-hydroxyacyl-[acyl-carrier-protein] dehydratase (n-C8:0) (EC 2.3.1.-, 2.3.1.85, 2.3.1.86), encoded by SSON_0958 or SSON_0192.
- H+ + NADH + trans-Oct-2-enoyl-[acyl-carrier protein] => NAD+ + Octanoyl-ACP (n-C8:0ACP) in the cytosol. enoyl-[acyl-carrier-protein] reductase (NADH) (n-C8:0) (EC 2.3.1.-), encoded by SSON_1852.
- H+ + Malonyl-[acyl-carrier protein] + Octanoyl-ACP (n-C8:0ACP) => 3-Oxodecanoyl-[acyl-carrier protein] + acyl carrier protein + CO2 in the cytosol. 3-oxoacyl-[acyl-carrier-protein] synthase (n-C10:0) (EC 2.3.1.86), encoded by SSON_2381 or SSON_1115.
- 3-Oxodecanoyl-[acyl-carrier protein] + H+ + NADPH <=> (R)-3-Hydroxydecanoyl-[acyl-carrier protein] + NADP+ in the cytosol. 3-oxoacyl-[acyl-carrier-protein] reductase (n-C10:0) (EC 1.1.1.100, 2.3.1.-, 2.3.1.85), encoded by SSON_1113.
- (R)-3-Hydroxydecanoyl-[acyl-carrier protein] => H2O + trans-Dec-2-enoyl-[acyl-carrier protein] in the cytosol. 3-hydroxyacyl-[acyl-carrier-protein] dehydratase (n-C10:0) (EC 2.3.1.-, 2.3.1.85, 2.3.1.86), encoded by SSON_0958 or SSON_0192.
- H+ + NADH + trans-Dec-2-enoyl-[acyl-carrier protein] => Decanoyl-ACP (n-C10:0ACP) + NAD+ in the cytosol. enoyl-[acyl-carrier-protein] reductase (NADH) (n-C10:0) (EC 2.3.1.-), encoded by SSON_1852.
- Decanoyl-ACP (n-C10:0ACP) + H+ + Malonyl-[acyl-carrier protein] => 3-Oxododecanoyl-[acyl-carrier protein] + acyl carrier protein + CO2 in the cytosol. 3-oxoacyl-[acyl-carrier-protein] synthase (n-C12:0) (EC 2.3.1.86), encoded by SSON_1115 or SSON_2381.
- 3-Oxododecanoyl-[acyl-carrier protein] + H+ + NADPH <=> (R)-3-Hydroxydodecanoyl-[acyl-carrier protein] + NADP+ in the cytosol. 3-oxoacyl-[acyl-carrier-protein] reductase (n-C12:0) (EC 1.1.1.100, 2.3.1.-, 2.3.1.85), encoded by SSON_1113.
- (R)-3-Hydroxydodecanoyl-[acyl-carrier protein] => H2O + trans-Dodec-2-enoyl-[acyl-carrier protein] in the cytosol. 3-hydroxyacyl-[acyl-carrier-protein] dehydratase (n-C12:0) (EC 2.3.1.-, 2.3.1.85, 2.3.1.86), encoded by SSON_0192 or SSON_0958.
- H+ + NADH + trans-Dodec-2-enoyl-[acyl-carrier protein] => Dodecanoyl-ACP (n-C12:0ACP) + NAD+ in the cytosol. enoyl-[acyl-carrier-protein] reductase (NADH) (n-C12:0) (EC 2.3.1.-), encoded by SSON_1852.
- Dodecanoyl-ACP (n-C12:0ACP) + H+ + Malonyl-[acyl-carrier protein] => 3-Oxotetradecanoyl-[acyl-carrier protein] + acyl carrier protein + CO2 in the cytosol. 3-oxoacyl-[acyl-carrier-protein] synthase (n-C14:0) (EC 2.3.1.86), encoded by SSON_2381 or SSON_1115.
- 3-Oxotetradecanoyl-[acyl-carrier protein] + H+ + NADPH <=> (R)-3-Hydroxytetradecanoyl-[acyl-carrier protein] + NADP+ in the cytosol. 3-oxoacyl-[acyl-carrier-protein] reductase (n-C14:0) (EC 1.1.1.100, 2.3.1.-, 2.3.1.85), encoded by SSON_1113.
- (R)-3-Hydroxytetradecanoyl-[acyl-carrier protein] => H2O + trans-Tetradec-2-enoyl-[acyl-carrier protein] in the cytosol. 3-hydroxyacyl-[acyl-carrier-protein] dehydratase (n-C14:0) (EC 2.3.1.-, 2.3.1.85, 2.3.1.86), encoded by SSON_0958 or SSON_0192.
- H+ + NADH + trans-Tetradec-2-enoyl-[acyl-carrier protein] => Myristoyl-ACP (n-C14:0ACP) + NAD+ in the cytosol. enoyl-[acyl-carrier-protein] reductase (NADH) (n-C14:0) (EC 2.3.1.-), encoded by SSON_1852.
- H+ + Malonyl-[acyl-carrier protein] + Myristoyl-ACP (n-C14:0ACP) => 3-Oxohexadecanoyl-[acyl-carrier protein] + acyl carrier protein + CO2 in the cytosol. 3-oxoacyl-[acyl-carrier-protein] synthase (n-C16:0) (EC 2.3.1.86), encoded by SSON_2381 or SSON_1115.
- 3-Oxohexadecanoyl-[acyl-carrier protein] + H+ + NADPH <=> R-3-hydroxypalmitoyl-[acyl-carrier protein] + NADP+ in the cytosol. 3-oxoacyl-[acyl-carrier-protein] reductase (n-C16:0) (EC 1.1.1.100, 2.3.1.-, 2.3.1.85), encoded by SSON_1113.
- R-3-hydroxypalmitoyl-[acyl-carrier protein] => H2O + trans-Hexadec-2-enoyl-[acyl-carrier protein] in the cytosol. 3-hydroxyacyl-[acyl-carrier-protein] dehydratase (n-C16:0) (EC 2.3.1.-, 2.3.1.85, 2.3.1.86), encoded by SSON_0958 or SSON_0192.
- H+ + NADH + trans-Hexadec-2-enoyl-[acyl-carrier protein] => NAD+ + Palmitoyl-ACP (n-C16:0ACP) in the cytosol. enoyl-[acyl-carrier-protein] reductase (NADH) (n-C16:0) (EC 1.3.1.9), encoded by SSON_1852.
- H+ + Malonyl-[acyl-carrier protein] + Palmitoyl-ACP (n-C16:0ACP) => 3-Oxooctadecanoyl-[acyl-carrier protein] + acyl carrier protein + CO2 in the cytosol. 3-oxoacyl-[acyl-carrier-protein] synthase (n-C18:0) (EC 2.3.1.41), encoded by SSON_1115 or SSON_2381.
- 3-Oxooctadecanoyl-[acyl-carrier protein] + H+ + NADPH <=> (R)-3-Hydroxyoctadecanoyl-[acyl-carrier protein] + NADP+ in the cytosol. 3-oxoacyl-[acyl-carrier-protein] reductase (n-C18:0) (EC 1.1.1.100), encoded by SSON_1113.
- (R)-3-Hydroxyoctadecanoyl-[acyl-carrier protein] => H2O + trans-octadec-2-enoyl-[acyl-carrier protein] in the cytosol. 3-hydroxyacyl-[acyl-carrier-protein] dehydratase (n-C18:0) (EC 2.3.1.-, 4.2.1.-, 4.2.1.61), encoded by SSON_0958 or SSON_0192.
- H+ + NADH + trans-octadec-2-enoyl-[acyl-carrier protein] => NAD+ + Octadecanoyl-ACP (n-C18:0ACP) in the cytosol. enoyl-[acyl-carrier-protein] reductase (NADH) (n-C18:0) (EC 1.3.1.9), encoded by SSON_1852.
- H+ + NADPH + trans-octadec-2-enoyl-[acyl-carrier protein] => NADP+ + Octadecanoyl-ACP (n-C18:0ACP) in the cytosol. enoyl-[acyl-carrier-protein] reductase (NADPH) (n-C18:0) (EC 1.3.1.10), encoded by SSON_1852.
- acyl carrier protein + ATP + tetradecanoate (n-C14:0) => AMP + Myristoyl-ACP (n-C14:0ACP) + Diphosphate in the cytosol. acyl-[acyl-carrier-protein] synthetase (n-C14:0) (EC 6.2.1.20), encoded by SSON_2996 and SSON_1114.
- H2O + Myristoyl-ACP (n-C14:0ACP) => acyl carrier protein + H+ + tetradecanoate (n-C14:0) in the cytosol. fatty-acyl-ACP hydrolase (EC 3.1.2.14), encoded by SSON_0381.
- acyl carrier protein + ATP + tetradecenoate (n-C14:1) => AMP + Diphosphate + cis-tetradec-7-enoyl-[acyl-carrier protein] (n-C14:1) in the cytosol. acyl-[acyl-carrier-protein] synthetase  (n-C14:1) (EC 6.2.1.20), encoded by SSON_2996 and SSON_1114.
- H+ + Malonyl-[acyl-carrier protein] + cis-tetradec-7-enoyl-[acyl-carrier protein] (n-C14:1) => 3-oxo-cis-palm-9-eoyl-[acyl-carrier protein] + acyl carrier protein + CO2 in the cytosol. 3-oxoacyl-[acyl-carrier-protein] synthase (n-C16:1) (EC 2.3.1.41), encoded by SSON_2381.
- 3-oxo-cis-palm-9-eoyl-[acyl-carrier protein] + H+ + NADPH => (R)-3-hydroxy-cis-palm-9-eoyl-[acyl-carrier protein] + NADP+ in the cytosol. 3-oxoacyl-[acyl-carrier-protein] reductase (n-C16:1) (EC 1.1.1.100), encoded by SSON_1113.
- (R)-3-hydroxy-cis-palm-9-eoyl-[acyl-carrier protein] => H2O + trans-3-cis-9-palmitoleoyl-[acyl-carrier protein] in the cytosol. 3-hydroxyacyl-[acyl-carrier-protein] dehydratase (n-C16:1) (EC 4.2.1.61), encoded by SSON_0192 or SSON_0958.
- H+ + NADH + trans-3-cis-9-palmitoleoyl-[acyl-carrier protein] => cis-hexadec-9-enoyl-[acyl-carrier protein] (n-C16:1) + NAD+ in the cytosol. enoyl-[acyl-carrier-protein] reductase (NADH) (n-C16:1) (EC 1.3.1.9), encoded by SSON_1852.
- H+ + cis-hexadec-9-enoyl-[acyl-carrier protein] (n-C16:1) + Malonyl-[acyl-carrier protein] => 3-oxo-cis-vacc-11-enoyl-[acyl-carrier protein] + acyl carrier protein + CO2 in the cytosol. 3-oxoacyl-[acyl-carrier-protein] synthase (n-C18:1) (EC 2.3.1.179), encoded by SSON_1115.
- 3-oxo-cis-vacc-11-enoyl-[acyl-carrier protein] + H+ + NADPH => (R)-3-hydroxy-cis-vacc-11-enoyl-[acyl-carrier protein] + NADP+ in the cytosol. 3-oxoacyl-[acyl-carrier-protein] reductase (n-C18:1) (EC 1.1.1.100), encoded by SSON_1113.
- (R)-3-hydroxy-cis-vacc-11-enoyl-[acyl-carrier protein] => H2O + trans-3-cis-11-vacceoyl-[acyl-carrier protein] in the cytosol. 3-hydroxyacyl-[acyl-carrier-protein] dehydratase (n-C18:1) (EC 4.2.1.61), encoded by SSON_0958 or SSON_0192.
- H+ + NADH + trans-3-cis-11-vacceoyl-[acyl-carrier protein] => NAD+ + cis-octadec-11-enoyl-[acyl-carrier protein] (n-C18:1) in the cytosol. enoyl-[acyl-carrier-protein] reductase (NADH) (n-C18:1) (EC 1.3.1.9), encoded by SSON_1852.
- H+ + NADPH + trans-3-cis-11-vacceoyl-[acyl-carrier protein] => NADP+ + cis-octadec-11-enoyl-[acyl-carrier protein] (n-C18:1) in the cytosol. enoyl-[acyl-carrier-protein] reductase (NADPH) (n-C18:1) (EC 1.3.1.10), encoded by SSON_1852.
- acyl carrier protein + ATP + Hexadecanoate (n-C16:0) => AMP + Palmitoyl-ACP (n-C16:0ACP) + Diphosphate in the cytosol. acyl-[acyl-carrier-protein] synthetase  (n-C16:0) (EC 6.2.1.20), encoded by SSON_2996 and SSON_1114.
- H2O + Palmitoyl-ACP (n-C16:0ACP) => acyl carrier protein + H+ + Hexadecanoate (n-C16:0) in the cytosol. fatty-acyl-ACP hydrolase (EC 3.1.2.14), encoded by SSON_0381.
- acyl carrier protein + ATP + Hexadecenoate (n-C16:1) => AMP + cis-hexadec-9-enoyl-[acyl-carrier protein] (n-C16:1) + Diphosphate in the cytosol. acyl-[acyl-carrier-protein] synthetase  (n-C16:1), encoded by SSON_2996 and SSON_1114.
- H2O + cis-hexadec-9-enoyl-[acyl-carrier protein] (n-C16:1) => acyl carrier protein + H+ + Hexadecenoate (n-C16:1) in the cytosol. fatty-acyl-ACP hydrolase (EC 3.1.2.14), encoded by SSON_0381.
- acyl carrier protein + ATP + octadecenoate (n-C18:1) => AMP + cis-octadec-11-enoyl-[acyl-carrier protein] (n-C18:1) + Diphosphate in the cytosol. acyl-[acyl-carrier-protein] synthetase  (n-C18:1), encoded by SSON_2996 and SSON_1114.
- acyl carrier protein + ATP + octadecanoate (n-C18:0) => AMP + Octadecanoyl-ACP (n-C18:0ACP) + Diphosphate in the cytosol. acyl-[acyl-carrier-protein] synthetase  (n-C18:0) (EC 6.2.1.20), encoded by SSON_2996 and SSON_1114.
- acyl carrier protein + ATP + Dodecanoate (n-C12:0) => AMP + Dodecanoyl-ACP (n-C12:0ACP) + Diphosphate in the cytosol. acyl-[acyl-carrier-protein] synthetase  (n-C12:0) (EC 6.2.1.), encoded by SSON_2996 and SSON_1114.
- Dodecanoyl-ACP (n-C12:0ACP) + H2O => acyl carrier protein + Dodecanoate (n-C12:0) + H+ in the cytosol. fatty-acyl-ACP hydrolase (EC 3.1.2.21), encoded by SSON_0381.
- acyl carrier protein + ATP + Decanoate (n-C10:0) => AMP + Decanoyl-ACP (n-C10:0ACP) + Diphosphate in the cytosol. acyl-[acyl-carrier-protein] synthetase  (n-C10:0) (EC 6.2.1.20), encoded by SSON_2996 and SSON_1114.
- Decanoyl-ACP (n-C10:0ACP) + H2O => acyl carrier protein + Decanoate (n-C10:0) + H+ in the cytosol. fatty-acyl-ACP hydrolase (EC 3.1.2.21), encoded by SSON_0381.
- acyl carrier protein + ATP + octanoate (n-C8:0) => AMP + Octanoyl-ACP (n-C8:0ACP) + Diphosphate in the cytosol. acyl-[acyl-carrier-protein] synthetase  (n-C8:0) (EC 6.2.1.), encoded by SSON_2996 and SSON_1114.
- H2O + Octanoyl-ACP (n-C8:0ACP) => acyl carrier protein + H+ + octanoate (n-C8:0) in the cytosol. fatty-acyl-ACP hydrolase (EC 3.1.2.21), encoded by SSON_0381.
- H+ + NADPH + trans-3-cis-9-palmitoleoyl-[acyl-carrier protein] => cis-hexadec-9-enoyl-[acyl-carrier protein] (n-C16:1) + NADP+ in the cytosol. enoyl-[acyl-carrier-protein] reductase (NADPH) (n-C16:1) (EC 1.3.1.10), encoded by SSON_1852.
- H2O + cis-tetradec-7-enoyl-[acyl-carrier protein] (n-C14:1) => acyl carrier protein + H+ + tetradecenoate (n-C14:1) in the cytosol. fatty-acyl-ACP hydrolase (EC 3.1.2.14), encoded by SSON_0381.
- H+ + NADPH + trans-Hexadec-2-enoyl-[acyl-carrier protein] => NADP+ + Palmitoyl-ACP (n-C16:0ACP) in the cytosol. enoyl-[acyl-carrier-protein] reductase (NADPH) (n-C16:0) (EC 1.3.1.10), encoded by SSON_1852.
- H+ + NADPH + trans-Tetradec-2-enoyl-[acyl-carrier protein] => Myristoyl-ACP (n-C14:0ACP) + NADP+ in the cytosol. enoyl-[acyl-carrier-protein] reductase (NADPH) (n-C14:0) (EC 2.3.1.86), encoded by SSON_1852.
- H+ + NADPH + trans-Dodec-2-enoyl-[acyl-carrier protein] => Dodecanoyl-ACP (n-C12:0ACP) + NADP+ in the cytosol. enoyl-[acyl-carrier-protein] reductase (NADPH) (n-C12:0) (EC 2.3.1.86), encoded by SSON_1852.
- H+ + NADPH + trans-Dec-2-enoyl-[acyl-carrier protein] => Decanoyl-ACP (n-C10:0ACP) + NADP+ in the cytosol. enoyl-[acyl-carrier-protein] reductase (NADPH) (n-C10:0) (EC 2.3.1.86), encoded by SSON_1852.
- trans-Dec-2-enoyl-[acyl-carrier protein] <=> cis-dec-3-enoyl-[acyl-carrier protein] (n-C10:1) in the cytosol. trans-2-decenoyl-ACP isomerase, encoded by SSON_0958.
- cis-dec-3-enoyl-[acyl-carrier protein] (n-C10:1) + H+ + Malonyl-[acyl-carrier protein] => 3-oxo-cis-dodec-5-enoyl-[acyl-carrier protein] + acyl carrier protein + CO2 in the cytosol. 3-oxoacyl-[acyl-carrier-protein] synthase (n-C12:1) (EC 2.3.1.41), encoded by SSON_2381.
- 3-oxo-cis-dodec-5-enoyl-[acyl-carrier protein] + H+ + NADPH => (R)-3-hydroxy-cis-dodec-5-enoyl-[acyl-carrier protein] + NADP+ in the cytosol. 3-oxoacyl-[acyl-carrier-protein] reductase (n-C12:1) (EC 1.1.1.100), encoded by SSON_1113.
- (R)-3-hydroxy-cis-dodec-5-enoyl-[acyl-carrier protein] => H2O + trans-3-cis-5-dodecenoyl-[acyl-carrier protein] in the cytosol. 3-hydroxyacyl-[acyl-carrier-protein] dehydratase (n-C12:1) (EC 4.2.1.61), encoded by SSON_0192 or SSON_0958.
- H+ + NADH + trans-3-cis-5-dodecenoyl-[acyl-carrier protein] => cis-dodec-5-enoyl-[acyl-carrier protein] (n-C12:1) + NAD+ in the cytosol. enoyl-[acyl-carrier-protein] reductase (NADH) (n-C12:1) (EC 1.3.1.9), encoded by SSON_1852.
- cis-dodec-5-enoyl-[acyl-carrier protein] (n-C12:1) + H+ + Malonyl-[acyl-carrier protein] => 3-oxo-cis-myristol-7-eoyl-[acyl-carrier protein] + acyl carrier protein + CO2 in the cytosol. 3-oxoacyl-[acyl-carrier-protein] synthase (n-C14:1) (EC 2.3.1.41), encoded by SSON_2381.
- 3-oxo-cis-myristol-7-eoyl-[acyl-carrier protein] + H+ + NADPH => (R)-3-hydroxy-cis-myristol-7-eoyl-[acyl-carrier protein] + NADP+ in the cytosol. 3-oxoacyl-[acyl-carrier-protein] reductase (n-C14:1) (EC 1.1.1.100), encoded by SSON_1113.
- (R)-3-hydroxy-cis-myristol-7-eoyl-[acyl-carrier protein] => H2O + trans-3-cis-7-myristoleoyl-[acyl-carrier protein] in the cytosol. 3-hydroxyacyl-[acyl-carrier-protein] dehydratase (n-C14:1) (EC 4.2.1.61), encoded by SSON_0958 or SSON_0192.
- H+ + NADH + trans-3-cis-7-myristoleoyl-[acyl-carrier protein] => NAD+ + cis-tetradec-7-enoyl-[acyl-carrier protein] (n-C14:1) in the cytosol. enoyl-[acyl-carrier-protein] reductase (NADH) (n-C14:1) (EC 1.3.1.9), encoded by SSON_1852.
- H+ + NADPH + trans-3-cis-7-myristoleoyl-[acyl-carrier protein] => NADP+ + cis-tetradec-7-enoyl-[acyl-carrier protein] (n-C14:1) in the cytosol. enoyl-[acyl-carrier-protein] reductase (NADPH) (n-C14:1) (EC 1.3.1.10), encoded by SSON_1852.
- H+ + NADPH + trans-3-cis-5-dodecenoyl-[acyl-carrier protein] => cis-dodec-5-enoyl-[acyl-carrier protein] (n-C12:1) + NADP+ in the cytosol. enoyl-[acyl-carrier-protein] reductase (NADPH) (n-C12:1) (EC 1.3.1.10), encoded by SSON_1852.
- H+ + NADPH + trans-Oct-2-enoyl-[acyl-carrier protein] => NADP+ + Octanoyl-ACP (n-C8:0ACP) in the cytosol. enoyl-[acyl-carrier-protein] reductase (NADPH) (n-C8:0) (EC 2.3.1.86), encoded by SSON_1852.
- H+ + NADPH + trans-Hex-2-enoyl-[acyl-carrier protein] => Hexanoyl-ACP (n-C6:0ACP) + NADP+ in the cytosol. enoyl-[acyl-carrier-protein] reductase (NADPH) (n-C6:0) (EC 2.3.1.86), encoded by SSON_1852.
- But-2-enoyl-[acyl-carrier protein] + H+ + NADPH => Butyryl-ACP (n-C4:0ACP) + NADP+ in the cytosol. enoyl-[acyl-carrier-protein] reductase (NADPH) (n-C4:0) (EC 2.3.1.86), encoded by SSON_1852.
- 2 D-Alanine + ATP <=> ADP + D-Alanyl-D-alanine + H+ + Phosphate in the cytosol. D-alanine-D-alanine ligase (reversible) (EC 6.3.2.4), encoded by SSON_0356 or SSON_0100.
- D-Alanyl-D-alanine + ATP + UDP-N-acetylmuramoyl-L-alanyl-D-gamma-glutamyl-meso-2,6-diaminopimelate => ADP + H+ + Phosphate + UDP-N-acetylmuramoyl-L-alanyl-D-glutamyl-meso-2,6-diaminopimeloyl-D-alanyl-D-alanine in the cytosol. UDP-N-acetylmuramoyl-L-alanyl-D-glutamyl-meso-2,6-diaminopimeloyl-D-alanyl-D-alanine synthetase (EC 6.3.2.10), encoded by SSON_0094.
- Undecaprenyl phosphate + UDP-N-acetylmuramoyl-L-alanyl-D-glutamyl-meso-2,6-diaminopimeloyl-D-alanyl-D-alanine => Undecaprenyl-diphospho-N-acetylmuramoyl-L-alanyl-D-glutamyl-meso-2,6-diaminopimeloyl-D-alanyl-D-alanine + UMP in the cytosol. phospho-N-acetylmuramoyl-pentapeptide-transferase (meso-2,6-diaminopimelate) (EC 2.7.8.13), encoded by SSON_0095.
- UDP-N-acetyl-D-glucosamine + Undecaprenyl-diphospho-N-acetylmuramoyl-L-alanyl-D-glutamyl-meso-2,6-diaminopimeloyl-D-alanyl-D-alanine => H+ + Undecaprenyl-diphospho-N-acetylmuramoyl-(N-acetylglucosamine)-L-ala-D-glu-meso-2,6-diaminopimeloyl-D-ala-D-ala + UDP in the cytosol. UDP-N-acetylglucosamine-N-acetylmuramyl-(pentapeptide)pyrophosphoryl-undecaprenol N-acetylglucosamine transferase (EC 2.4.1.227), encoded by SSON_0098.
- ATP [cytosol] + CoA [cytosol] + Decanoate (n-C10:0) [periplasm] + H+ [periplasm] => AMP [cytosol] + Decanoyl-CoA (n-C10:0CoA) [cytosol] + H+ [cytosol] + Diphosphate [cytosol]. fatty-acid-CoA ligase (decanoate transport via vectoral Co-A coupling), encoded by SSON_1356 or fadK.
- Decanoyl-CoA (n-C10:0CoA) + H2O => CoA + Decanoate (n-C10:0) + H+ in the cytosol. fatty-acid-CoA thioesterase (decanoate) (EC 3.1.2.2), encoded by SSON_0440.
- ATP [cytosol] + CoA [cytosol] + Dodecanoate (n-C12:0) [periplasm] + H+ [periplasm] => AMP [cytosol] + Dodecanoyl-CoA (n-C12:0CoA) [cytosol] + H+ [cytosol] + Diphosphate [cytosol]. fatty-acid-CoA ligase (dodecanoate transport via vectoral Co-A coupling), encoded by fadK or SSON_1356.
- Dodecanoyl-CoA (n-C12:0CoA) + H2O => CoA + Dodecanoate (n-C12:0) + H+ in the cytosol. fatty-acid-CoA thioesterase (dodecanoate) (EC 3.1.2.2), encoded by SSON_0440.
- ATP [cytosol] + CoA [cytosol] + H+ [periplasm] + tetradecanoate (n-C14:0) [periplasm] => AMP [cytosol] + H+ [cytosol] + Diphosphate [cytosol] + Tetradecanoyl-CoA (n-C14:0CoA) [cytosol]. fatty-acid-CoA ligase (tetradecanoate transport via vectoral Co-A coupling), encoded by fadK or SSON_1356.
- H2O + Tetradecanoyl-CoA (n-C14:0CoA) => CoA + H+ + tetradecanoate (n-C14:0) in the cytosol. fatty-acid-CoA thioesterase (tetradecanoate) (EC 3.1.2.2), encoded by SSON_0440.
- ATP [cytosol] + CoA [cytosol] + H+ [periplasm] + tetradecenoate (n-C14:1) [periplasm] => AMP [cytosol] + H+ [cytosol] + Diphosphate [cytosol] + Tetradecenoyl-CoA (n-C14:1CoA) [cytosol]. fatty-acid-CoA ligase (tetradecenoate transport via vectoral Co-A coupling), encoded by fadK or SSON_1356.
- H2O + Tetradecenoyl-CoA (n-C14:1CoA) => CoA + H+ + tetradecenoate (n-C14:1) in the cytosol. fatty-acid-CoA thioesterase (tetradecenoate), encoded by SSON_0440.
- ATP [cytosol] + CoA [cytosol] + H+ [periplasm] + Hexadecanoate (n-C16:0) [periplasm] => AMP [cytosol] + H+ [cytosol] + Palmitoyl-CoA (n-C16:0CoA) [cytosol] + Diphosphate [cytosol]. fatty-acid-CoA ligase (hexadecanoate transport via vectoral Co-A coupling), encoded by fadK or SSON_1356.
- H2O + Palmitoyl-CoA (n-C16:0CoA) => CoA + H+ + Hexadecanoate (n-C16:0) in the cytosol. fatty-acid-CoA thioesterase (hexadecanoate) (EC 3.1.2.2, 3.1.2.22), encoded by SSON_0440.
- ATP [cytosol] + CoA [cytosol] + H+ [periplasm] + Hexadecenoate (n-C16:1) [periplasm] => AMP [cytosol] + H+ [cytosol] + Hexadecenoyl-CoA (n-C16:1CoA) [cytosol] + Diphosphate [cytosol]. fatty-acid-CoA ligase (hexadecenoate transport via vectoral Co-A coupling), encoded by SSON_1356 or fadK.
- H2O + Hexadecenoyl-CoA (n-C16:1CoA) => CoA + H+ + Hexadecenoate (n-C16:1) in the cytosol. fatty-acid-CoA thioesterase (hexadecenoate), encoded by SSON_0440.
- ATP [cytosol] + CoA [cytosol] + H+ [periplasm] + octadecanoate (n-C18:0) [periplasm] => AMP [cytosol] + H+ [cytosol] + Diphosphate [cytosol] + Stearoyl-CoA (n-C18:0CoA) [cytosol]. fatty-acid-CoA ligase (octadecanoate transport via vectoral Co-A coupling), encoded by fadK or SSON_1356.
- H2O + Stearoyl-CoA (n-C18:0CoA) => CoA + H+ + octadecanoate (n-C18:0) in the cytosol. fatty-acid-CoA thioesterase (octadecanoate) (EC 3.1.2.2), encoded by SSON_0440.
- ATP [cytosol] + CoA [cytosol] + H+ [periplasm] + octadecenoate (n-C18:1) [periplasm] => AMP [cytosol] + H+ [cytosol] + Octadecenoyl-CoA (n-C18:1CoA) [cytosol] + Diphosphate [cytosol]. fatty-acid-CoA ligase (octadecenoate transport via vectoral Co-A coupling), encoded by SSON_1356 or fadK.
- H2O + Octadecenoyl-CoA (n-C18:1CoA) => CoA + H+ + octadecenoate (n-C18:1) in the cytosol. fatty-acid-CoA thioesterase (octadecenoate), encoded by SSON_0440.
- ATP [cytosol] + CoA [cytosol] + H+ [periplasm] + Hexanoate (n-C6:0) [periplasm] => AMP [cytosol] + H+ [cytosol] + Hexanoyl-CoA (n-C6:0CoA) [cytosol] + Diphosphate [cytosol]. fatty-acid-CoA ligase (hexanoate transport via vectoral Co-A coupling), encoded by SSON_1356 or fadK.
- H2O + Hexanoyl-CoA (n-C6:0CoA) => CoA + H+ + Hexanoate (n-C6:0) in the cytosol. fatty-acid-CoA thioesterase (hexanoate), encoded by SSON_0440.
- ATP [cytosol] + CoA [cytosol] + H+ [periplasm] + octanoate (n-C8:0) [periplasm] => AMP [cytosol] + H+ [cytosol] + Octanoyl-CoA (n-C8:0CoA) [cytosol] + Diphosphate [cytosol]. fatty-acid-CoA ligase (octanoate transport via vectoral Co-A coupling), encoded by SSON_1356 or fadK.
- H2O + Octanoyl-CoA (n-C8:0CoA) => CoA + H+ + octanoate (n-C8:0) in the cytosol. fatty-acid-CoA thioesterase (octanoate), encoded by SSON_0440.
- Acetyl-CoA + D-Glucosamine 1-phosphate => N-Acetyl-D-glucosamine 1-phosphate + CoA + H+ in the cytosol. glucosamine-1-phosphate N-acetyltransferase (EC 2.3.1.157, 2.3.1.4), encoded by SSON_3889.
- N-Acetyl-D-glucosamine 1-phosphate + H+ + UTP => Diphosphate + UDP-N-acetyl-D-glucosamine in the cytosol. UDP-N-acetylglucosamine diphosphorylase (EC 2.7.7.23), encoded by SSON_3889.
- UDP-N-acetyl-D-glucosamine + Undecaprenyl phosphate => UMP + Undecaprenyl diphospho N-acetyl-glucosamine in the cytosol. UDP-N-acetylglucosamine:undecaprenylphosphate N-acetylglucosamine -1-phosphate transferase, encoded by SSON_3956.
- UDP-N-acetyl-D-mannosaminouronate + Undecaprenyl diphospho N-acetyl-glucosamine => H+ + UDP + Undecaprenyl-diphospho-N-acetylglucosamine-N-acetylmannosaminuronate in the cytosol. UDP-N-acetyl-D-mannosaminuronic acid transferase (EC 2.4.1.180), encoded by SSON_3967.
- dTDP-4-acetamido-4,6-dideoxy-D-galactose + Undecaprenyl-diphospho-N-acetylglucosamine-N-acetylmannosaminuronate => dTDP + H+ + Undecaprenyl-diphospho N-acetylglucosamine-N-acetylmannosaminuronate-N-acetamido-4,6-dideoxy-D-galactose in the cytosol. dTDP-N-4-acetamido-4,6-dideoxy-D-galactose transferase (EC 2.4.1.325), encoded by SSON_3965.
- UDP-N-acetyl-D-glucosamine <=> UDP-N-acetyl-D-mannosamine in the cytosol. UDP-N-acetylglucosamine 2-epimerase (EC 5.1.3.14), encoded by SSON_3958.
- H2O + 2 NAD+ + UDP-N-acetyl-D-mannosamine => 3 H+ + 2 NADH + UDP-N-acetyl-D-mannosaminouronate in the cytosol. UDP-N-acetyl-D-mannosamine oxidoreductase (EC 1.1.1.336), encoded by SSON_3959.
- Phosphoenolpyruvate + UDP-N-acetyl-D-glucosamine => Phosphate + UDP-N-acetyl-3-O-(1-carboxyvinyl)-D-glucosamine in the cytosol. UDP-N-acetylglucosamine 1-carboxyvinyltransferase (EC 2.5.1.7), encoded by SSON_3337.
- H+ + NADPH + UDP-N-acetyl-3-O-(1-carboxyvinyl)-D-glucosamine => NADP+ + UDP-N-acetylmuramate in the cytosol. UDP-N-acetylenolpyruvoylglucosamine reductase (EC 1.3.1.98), encoded by SSON_4145.
- L-Alanine + ATP + UDP-N-acetylmuramate => ADP + H+ + Phosphate + UDP-N-acetylmuramoyl-L-alanine in the cytosol. UDP-N-acetylmuramoyl-L-alanine synthetase (EC 6.3.2.8), encoded by SSON_0099.
- ATP + D-Glutamate + UDP-N-acetylmuramoyl-L-alanine => ADP + H+ + Phosphate + UDP-N-acetylmuramoyl-L-alanyl-D-glutamate in the cytosol. UDP-N-acetylmuramoyl-L-alanyl-D-glutamate synthetase (EC 6.3.2.9), encoded by SSON_0096.
- meso-2,6-Diaminoheptanedioate + ATP + UDP-N-acetylmuramoyl-L-alanyl-D-glutamate => ADP + H+ + Phosphate + UDP-N-acetylmuramoyl-L-alanyl-D-gamma-glutamyl-meso-2,6-diaminopimelate in the cytosol. UDP-N-acetylmuramoyl-L-alanyl-D-glutamyl-meso-2,6-diaminopimelate synthetase (EC 6.3.2.13), encoded by SSON_0093.
- dTTP + D-Glucose 1-phosphate + H+ => dTDPglucose + Diphosphate in the cytosol. glucose-1-phosphate thymidylyltransferase (EC 2.7.7.24), encoded by SSON_3961.
- dTDPglucose => dTDP-4-dehydro-6-deoxy-D-glucose + H2O in the cytosol. dTDPglucose 4,6-dehydratase (EC 4.2.1.46), encoded by SSON_3960.
- dTDP-4-dehydro-6-deoxy-D-glucose + L-Glutamate => 2-Oxoglutarate + dTDP-4-amino-4,6-dideoxy-D-galactose in the cytosol. dTDP-4-amino-4,6-dideoxy-D-glucose transaminase (EC 2.6.1.59), encoded by SSON_3963.
- Acetyl-CoA + dTDP-4-amino-4,6-dideoxy-D-galactose => CoA + dTDP-4-acetamido-4,6-dideoxy-D-galactose + H+ in the cytosol. dTDP-4-amino-4,6-dideoxy-D-glucose acetyltransferase (EC 2.3.1.210), encoded by SSON_3962.
- D-Glucose 1-phosphate + H+ + UTP => Diphosphate + UDPglucose in the cytosol. UTP-glucose-1-phosphate uridylyltransferase (irreversible) (EC 2.7.7.64, 2.7.7.9), encoded by SSON_1943.
- H2O + 2 NAD+ + UDPglucose => 3 H+ + 2 NADH + UDP-D-glucuronate in the cytosol. UDPglucose 6-dehydrogenase (EC 1.1.1.22), encoded by SSON_2099.
- D-Fructose 6-phosphate + L-Glutamine => D-Glucosamine 6-phosphate + L-Glutamate in the cytosol. glutamine-fructose-6-phosphate transaminase (EC 2.6.1.16), encoded by SSON_3890.
- D-Glucosamine 1-phosphate <=> D-Glucosamine 6-phosphate in the cytosol. phosphoglucosamine mutase (EC 5.4.2.10), encoded by SSON_3324.
- D-Glutamate <=> L-Glutamate in the cytosol. glutamate racemase (EC 5.1.1.3), encoded by SSON_4140.
- H2O + 1D-myo-Inositol 1-phosphate => myo-Inositol + Phosphate in the cytosol. myo-inositol 1-phosphatase (EC 3.1.3.25), encoded by SSON_2615.
- H2O + Undecaprenyl diphosphate => H+ + Phosphate + Undecaprenyl phosphate in the cytosol. undecaprenyl-diphosphatase, encoded by SSON_0826 or SSON_1862 or SSON_3194.
- Undecaprenyl phosphate + uridine 5''-diphospho-{beta}-4-deoxy-4-amino-L-arabinose => undecaprenyl phosphate-4-amino-4-deoxy-L-arabinose + UDP in the cytosol. Undecaprenyl phosphate 4-amino-4-deoxy L-arabinose synthase, encoded by SSON_2315.
- H2O + Undecaprenyl diphosphate => H+ + Phosphate + Undecaprenyl phosphate in the periplasm. undecaprenyl-diphosphatase (periplasm), encoded by SSON_1862 or SSON_3194 or SSON_0826.
- GDP-4-dehydro-6-deoxy-D-mannose => GDP-4-oxo-L-fucose in the cytosol. GDP-4-dehydro-6-deoxy-D-mannose epimerase (EC 5), encoded by SSON_2105.
- GDP-4-oxo-L-fucose + H+ + NADPH => GDP-L-fucose + NADP+ in the cytosol. GDP-4-oxo-L-fucose reductase (EC 1.1.1.271), encoded by SSON_2105.
- GDP-D-mannose + H2O => GDP + H+ + D-Mannose in the cytosol. GDP-mannose mannosyl hydrolase, encoded by SSON_2104.
- GDP-D-mannose + H2O => GMP + 2 H+ + D-Mannose 1-phosphate in the cytosol. GDP-mannose phyrophosphatase (EC 3.6.1.-, 3.6.1.21), encoded by SSON_2547.
- GDP + H+ + D-Mannose 1-phosphate => GDP-D-mannose + Phosphate in the cytosol. mannose-1-phosphate guanylyltransferase (GDP) (EC 2.7.7.22), encoded by SSON_2102.
- GDP-D-mannose => GDP-4-dehydro-6-deoxy-D-mannose + H2O in the cytosol. GDP-D-mannose dehydratase (EC 4.2.1.47), encoded by SSON_2106.

Genes: SSON_0958, SSON_0192, SSON_1113, SSON_2381, SSON_1115, SSON_2996, SSON_1114, SSON_3965, SSON_3956, SSON_3967, SSON_0356, SSON_0100, SSON_1852, SSON_0381, SSON_0440, SSON_1356, fadK, SSON_3889, SSON_3961, SSON_1943, SSON_2105, SSON_2104, SSON_2547, SSON_3890, SSON_4140, SSON_2106, SSON_2102, SSON_2615, SSON_0095, SSON_3324, SSON_3962, SSON_3963, SSON_3960, SSON_0093, SSON_3959, SSON_3958, SSON_3337, SSON_0098, SSON_0096, SSON_0099, SSON_4145, SSON_0826, SSON_1862, SSON_3194, SSON_2099, SSON_0094, SSON_2315